Biosynthesis of siderophore group nonribosomal peptides - Ralstonia solanacearum Po82
KEGG pathway rsn01053
Organism: Ralstonia solanacearum Po82 (Prokaryotes > Bacteria > Betaproteobacteria > Ralstonia)
Genes are placed on KEGG's reference pathway by orthology. The organism may not use every step.
Class: Metabolism > Metabolism of terpenoids and polyketides

## Genes
trpE (RSPO_m01304): anthranilate synthase component I [K04783; EC 6.3.2.-]
RSPO_m01299: polyketide synthase, rhizoxin biosynthesis [K04784]
pchG (RSPO_m01302): Siderophore biosynthesis protein, thiazolinyl-S-HMWP1 reductase YbtU [K04785]
rhiC (RSPO_m01301): rhic polyketide synthase, rhizoxin biosynthesis [K04786]
